Histidine metabolism in Allochromatium vinosum (strain ATCC 17899 / DSM 180 / NBRC 103801 / D)
Subsystem of Path2Models BMID000000140973, a genome-scale metabolic model of Allochromatium vinosum (strain ATCC 17899 / DSM 180 / NBRC 103801 / D). It holds 10 reactions and 20 genes.
The model assigns no subsystems; reactions are grouped by the KEGG pathway of their KEGG reaction, so a group may be only a fragment of its pathway. Arrows are two-way because the pipeline did not curate directions.

- ATP + 5-phosphoribosyl diphosphate <-> diphosphate(3-) + 1-(5-phospho-D-ribosyl)-ATP in the intracellular. 1-(5-phospho-D-ribosyl)-ATP:diphosphate phospho-alpha-D-ribosyl-transferase (EC 2.4.2.17), encoded by Alvin_1229 or Alvin_2835 or MetaCyc_GCJK_2899_MONOMER.
- H(+) + diphosphate(3-) + 1-(5-phosphoribosyl)-5'-AMP <-> 1-(5-phospho-D-ribosyl)-ATP + H2O in the intracellular. Phosphoribosyl-ATP pyrophosphohydrolase (EC 3.6.1.31), encoded by Alvin_2793 or MetaCyc_GCJK_2856_MONOMER.
- 3-(imidazol-4-yl)-2-oxopropyl phosphate(2-) + L-glutamate <-> L-histidinol phosphate(1-) + 2-oxoglutarate in the intracellular. 5-Amino-2-oxopentanoate:2-oxoglutarate aminotransferase (EC 2.6.1.9), encoded by Alvin_2083 or Alvin_2833 or MetaCyc_GCJK_2126_MONOMER or MetaCyc_GCJK_2897_MONOMER.
- L-histidinol(1+) + phosphate <-> L-histidinol phosphate(1-) + H2O in the intracellular. L-Histidinol-phosphate phosphohydrolase (EC 3.1.3.15), encoded by MetaCyc_GCJK_3069_MONOMER.
- 3-(imidazol-4-yl)-2-oxopropyl phosphate(2-) + H2O <-> D-erythro-1-(imidazol-4-yl)glycerol 3-phosphate(2-) in the intracellular. D-erythro-1-(Imidazol-4-yl)glycerol 3-phosphate hydro-lyase (EC 4.2.1.19), encoded by Alvin_2790 or MetaCyc_GCJK_2853_MONOMER.
- H(+) + D-erythro-1-(imidazol-4-yl)glycerol 3-phosphate(2-) + 5-amino-1-(5-phospho-D-ribosyl)imidazole-4-carboxamide(2-) + L-glutamate <-> 5-[(5-phospho-1-deoxy-D-ribulos-1-ylimino)methylamino]-1-(5-phospho-D-ribosyl)imidazole-4-carboxamide + L-glutamine zwitterion in the intracellular. R04558 (EC 2.4.2.-, 4.1.3.-), encoded by Alvin_1138 or MetaCyc_GCJK_1155_MONOMER.
- 1-(5-phospho-D-ribosyl)-5-[(5-phospho-D-ribosylamino)methylideneamino]imidazole-4-carboxamide(4-) <-> 5-[(5-phospho-1-deoxy-D-ribulos-1-ylimino)methylamino]-1-(5-phospho-D-ribosyl)imidazole-4-carboxamide in the intracellular. N-(5'-Phospho-D-ribosylformimino)-5-amino-1- (5''-phospho-D-ribosyl)-4-imidazolecarboxamide ketol-isomerase (EC 5.3.1.16), encoded by Alvin_2791 or MetaCyc_GCJK_2854_MONOMER.
- 1-(5-phospho-D-ribosyl)-5-[(5-phospho-D-ribosylamino)methylideneamino]imidazole-4-carboxamide(4-) <-> 1-(5-phosphoribosyl)-5'-AMP + H2O in the intracellular. 1-(5-phospho-D-ribosyl)-AMP 1,6-hydrolase (EC 3.5.4.19), encoded by Alvin_2792 or MetaCyc_GCJK_2855_MONOMER.
- H2O + L-histidinal + NAD(+) <-> 2 H(+) + NADH(2-) + L-histidine zwitterion in the intracellular. L-histidinal:NAD+ oxidoreductase (EC 1.1.1.23), encoded by Alvin_2834 or MetaCyc_GCJK_2898_MONOMER.
- H(+) + NADH(2-) + L-histidinal <-> L-histidinol(1+) + NAD(+) in the intracellular. L-Histidinol:NAD+ oxidoreductase (EC 1.1.1.23), encoded by Alvin_2834 or MetaCyc_GCJK_2898_MONOMER.